Nucleotide salvage pathway in Actinomyces turicensis ACS 279 V Col4
Subsystem of AGORA2 Actinomyces turicensis ACS 279 V Col4, a genome-scale metabolic model of Actinomyces turicensis ACS 279 V Col4, version 2.01. It holds 4 reactions and 5 genes.

1. Adenine Phosphoribosyltransferase, EC 2.4.2.7, 2.4.2.8
   Adenine + 5-Phospho-alpha-D-ribose 1-diphosphate -> AMP + Diphosphate  (cytosol)
   Genes: g.28017.CDS.781

2. Guanine Phosphoribosyltransferase, EC 2.4.2.22, 2.4.2.7, 2.4.2.8
   Guanine + 5-Phospho-alpha-D-ribose 1-diphosphate -> GMP + Diphosphate  (cytosol)
   Genes: g.28017.CDS.530 or g.28017.CDS.978

3. Hypoxanthine Phosphoribosyltransferase (Hypoxanthine), EC 2.4.2.8
   Hypoxanthine + 5-Phospho-alpha-D-ribose 1-diphosphate -> IMP + Diphosphate  (cytosol)
   Genes: g.28017.CDS.530

4. uracil phosphoribosyltransferase, EC 2.4.2.9
   5-Phospho-alpha-D-ribose 1-diphosphate + uracil -> Diphosphate + UMP  (cytosol)
   Genes: g.28017.CDS.602 and (g.28017.CDS.602 or g.28017.CDS.163)

Genes: g.28017.CDS.781, g.28017.CDS.530, g.28017.CDS.978, g.28017.CDS.602, g.28017.CDS.163